One subsystem of YL44 (AGStecher/OMM12-Resource), a genome-scale metabolic model of Akkermansia muciniphila: 5 reactions and 3 genes.

- H+ + Pretyrosine -> H2O + CO2 + L-Phenylalanine in the cytosol. L-arogenate hydro-lyase (decarboxylating; L-phenylalanine-forming) (EC 4.2.1.51), encoded by QQR32181_1. KEGG R00691; MetaNetX MNXR95958.
- 2-Oxoglutarate + L-Phenylalanine <-> L-Glutamate + Phenylpyruvate in the cytosol. L-Phenylalanine:2-oxoglutarate aminotransferase (EC 2.6.1.1, 2.6.1.57, 2.6.1.27), encoded by QQR33664_1 or QQR33868_1. MetaNetX MNXR102631.
- 2-Oxoglutarate + L-Tyrosine <-> L-Glutamate + p-hydroxyphenylpyruvate in the cytosol. L-Tyrosine:2-oxoglutarate aminotransferase (EC 2.6.1.1), encoded by QQR33664_1 or QQR33868_1. KEGG R00734; MetaNetX MNXR105000.
- Oxaloacetate + Pretyrosine <-> L-Aspartate + Prephenate in the cytosol. L-arogenate:2-oxoglutarate aminotransferase (EC 2.6.1.78), encoded by QQR33664_1 or QQR33868_1. KEGG R01731; MetaNetX MNXR107146.
- H+ + Prephenate -> H2O + CO2 + Phenylpyruvate in the cytosol. prephenate hydro-lyase (decarboxylating; phenylpyruvate-forming) (EC 4.2.1.51), encoded by QQR32181_1. MetaNetX MNXR103123.

Subsystem: L-phenylalanine biosynthesis III (cytosolic, plants)